# Cyanoamino acid metabolism - Aquimarina sp. AD1
KEGG pathway aqa00460
Organism: Aquimarina sp. AD1 (Prokaryotes > Bacteria > Bacteroidota > Aquimarina)
Genes are placed on KEGG's reference pathway by orthology. The organism may not use every step.
Class: Metabolism > Metabolism of other amino acids

Reactions
* alpha-Aminopropiononitrile => Alanine. alpha-Aminopropiononitrile + 2 H2O <=> Alanine + Ammonia (R03542, EC 3.5.5.1). Catalysed by nitrilase: D1815_14490.
* gamma-Amino-gamma-cyanobutanoate => Glutamate. gamma-Amino-gamma-cyanobutanoate + 2 H2O <=> Glutamate + Ammonia (R01887, EC 3.5.5.1). Catalysed by nitrilase: D1815_14490.
* L-Asparagine => L-Aspartate. L-Asparagine + H2O <=> L-Aspartate + Ammonia (R00485, EC 3.5.1.1). Catalysed by L-asparaginase: D1815_19070.
* 3-Cyano-L-alanine => gamma-Glutamyl-beta-cyanoalanine. 3-Cyano-L-alanine + L-Glutamate <=> gamma-Glutamyl-beta-cyanoalanine + H2O (R03970, EC 2.3.2.2). Catalysed by gamma-glutamyltranspeptidase / glutathione hydrolase: ggt (D1815_08345).
* 3-Aminopropiononitrile => gamma-Glutamyl-beta-aminopropiononitrile. 3-Aminopropiononitrile + L-Glutamate <=> gamma-Glutamyl-beta-aminopropiononitrile + H2O (R03971, EC 2.3.2.2). Catalysed by gamma-glutamyltranspeptidase / glutathione hydrolase: ggt.
* Dhurrin => (S)-4-Hydroxymandelonitrile. Dhurrin + H2O <=> (S)-4-Hydroxymandelonitrile + beta-D-Glucose (R10035, EC 3.2.1.21). Catalysed by beta-glucosidase: bglX (D1815_06515), bglX (D1815_07605), D1815_14290, bglX (D1815_14295), D1815_16120; beta-glucosidase: D1815_20670.
* Glycine <=> L-Serine. 5,10-Methylenetetrahydrofolate + Glycine + H2O <=> Tetrahydrofolate + L-Serine (R00945, EC 2.1.2.1). Catalysed by glycine hydroxymethyltransferase: D1815_03330.
* Prunasin => Mandelonitrile. Prunasin + H2O <=> Mandelonitrile + D-Glucose (R02558, EC 3.2.1.21). Catalysed by beta-glucosidase: bglX, D1815_14290, D1815_16120; beta-glucosidase: D1815_20670.
* Amygdalin => Prunasin. Prunasin + D-Glucose <=> Amygdalin + H2O (R02985, EC 3.2.1.21). Catalysed by beta-glucosidase: bglX, D1815_14290, D1815_16120; beta-glucosidase: D1815_20670.
* Lotaustralin => (2R)-2-Hydroxy-2-methylbutanenitrile. Lotaustralin + H2O <=> (2R)-2-Hydroxy-2-methylbutanenitrile + beta-D-Glucose (R10039, EC 3.2.1.21). Catalysed by beta-glucosidase: bglX, D1815_14290, D1815_16120; beta-glucosidase: D1815_20670.
* Linamarin => Acetone cyanohydrin. Linamarin + H2O <=> Acetone cyanohydrin + beta-D-Glucose (R10040, EC 3.2.1.21). Catalysed by beta-glucosidase: bglX, D1815_14290, D1815_16120; beta-glucosidase: D1815_20670.
